One subsystem of AGORA2 Streptococcus pneumoniae GA47562, a genome-scale metabolic model of Streptococcus pneumoniae GA47562, version 2.01: 20 reactions and 22 genes.

1. Methyltransferase, EC 2.1.1.-
   5 Methyltetrahydropteroyltri L glutamate + S-Adenosyl-L-homocysteine + H+ <=> S-Adenosyl-L-methionine + Tetrahydropteroyltri L glutamate  (cytosol)
   Genes: CN18_RS05635

2. S-adenosylhomocysteine nucleosidase reversible, EC 3.2.2.9
   S-Adenosyl-L-homocysteine + H2O <=> Adenine + S-Ribosyl-L-homocysteine  (cytosol)
   Genes: CN18_RS08710 and CN18_RS08710

3. S-ribosylhomocysteine cleavage enzyme, EC 4.4.1.21
   S-Ribosyl-L-homocysteine => 4,5-dihydroxy-2,3-pentanedione + L-homocysteine  (cytosol)
   Genes: CN18_RS04625

4. O-Acetyl-L-homoserine acetate-lyase, EC 2.5.1.49
   O-Acetyl-L-homoserine + Reduced thioredoxin + thiosulfate(2-) <=> Acetate + H+ + L-homocysteine + Sulfite + Oxidized thioredoxin  (cytosol)
   Genes: CN18_RS07015 or CN18_RS14125

5. cysteine synthase (Thiosulfate), EC 2.5.1.47
   O-Acetyl-L-serine + Reduced thioredoxin + thiosulfate(2-) <=> Acetate + L-cysteine + H+ + Sulfite + Oxidized thioredoxin  (cytosol)
   Genes: CN18_RS13370

6. Cysteine Desulfhydrase, EC 4.4.1.1
   L-cysteine + H2O => Hydrogen sulfide + Ammonium + Pyruvate  (cytosol)
   Genes: CN18_RS07235

7. O-acetylhomoserine (thiol)-lyase, EC 2.5.1.49
   O-Acetyl-L-homoserine + Hydrogen sulfide => Acetate + H+ + L-homocysteine  (cytosol)
   Genes: 760841.3.827.peg or 760841.3.828.peg

8. Cystathionine Beta-Synthase, EC 4.2.1.22
   L-homocysteine + L-serine => L-cystathionine + H2O  (cytosol)
   Genes: 760841.3.2093_5.peg

9. cystathionine b-lyase, EC 4.4.1.8
   L-cystathionine + H2O => L-homocysteine + Ammonium + Pyruvate  (cytosol)
   Genes: 760841.3.873_18.peg

10. 5 methyltetrahydropteroyltriglutamate homocysteine S methyltransferase, EC 2.1.1.14
   5 Methyltetrahydropteroyltri L glutamate + L-homocysteine => L-methionine + Tetrahydropteroyltri L glutamate  (cytosol)
   Genes: 760841.3.529_18.peg

11. Methionine Adenosyltransferase, EC 2.5.1.6
   ATP + H2O + L-methionine => S-Adenosyl-L-methionine + phosphate + Diphosphate  (cytosol)
   Genes: CN18_RS07610

12. L-methionine-S-oxide reductase, reversible, EC 1.8.4.13, 1.8.4.14
   L-Methionine Sulfoxide + Reduced thioredoxin <=> H2O + L-methionine + Oxidized thioredoxin  (cytosol)
   Genes: CN18_RS07170 or CN18_RS06330

13. O-succinylhomoserine lyase reversible, EC 4.2.99.9
   L-cysteine + O-Succinyl-L-homoserine <=> L-cystathionine + H+ + Succinate  (cytosol)
   Genes: CN18_RS09945

14. cysteine synthase, EC 2.5.1.47
   O-Acetyl-L-serine + Hydrogen sulfide => Acetate + L-cysteine + H+  (cytosol)
   Genes: 760841.3.2093_5.peg

15. O-Acetyl-L-homoserine succinate-lyase (adding cysteine), EC 2.5.1.48
   O-Acetyl-L-homoserine + L-cysteine => Acetate + L-cystathionine + H+  (cytosol)
   Genes: 760841.3.1435.peg

16. O-succinylhomoserine lyase (H2S), irreversible, EC 4.2.99.9
   Hydrogen sulfide + O-Succinyl-L-homoserine => H+ + L-homocysteine + Succinate  (cytosol)
   Genes: CN18_RS07015 or CN18_RS14125

17. homoserine O-succinyltransferase, EC 2.3.1.46
   L-homoserine + Succinyl-CoA => CoA + O-Succinyl-L-homoserine  (cytosol)
   Genes: 760841.3.1485.peg

18. O-succinylhomoserine lyase (elimination)
   H2O + O-Succinyl-L-homoserine => 2-Oxobutanoate + H+ + Ammonium + Succinate  (cytosol)
   Genes: CN18_RS09945

19. Serine acetyltransferase (EC 2.3.1.30)
   Acetyl-CoA + L-serine => O-Acetyl-L-serine + CoA  (cytosol)
   Genes: 760841.3.1981_3.peg or 760841.3.532_1.peg

20. L-Serine Ammonia-Lyase Ec:4.3.1.17
   L-serine => Ammonium + Pyruvate  (cytosol)
   Genes: CN18_RS03530 and CN18_RS03525

Genes: CN18_RS05635, CN18_RS08710, 760841.3.827.peg, 760841.3.828.peg, CN18_RS07015, CN18_RS14125, CN18_RS07235, 760841.3.2093_5.peg, CN18_RS13370, 760841.3.873_18.peg, 760841.3.1485.peg, CN18_RS07610, 760841.3.1435.peg, CN18_RS07170, CN18_RS06330, 760841.3.529_18.peg, CN18_RS04625, 760841.3.1981_3.peg, 760841.3.532_1.peg, CN18_RS09945, CN18_RS03530, CN18_RS03525

Subsystem: Methionine and cysteine metabolism